Pathway: Metabolic pathways - Corynebacterium pseudotuberculosis 48252 (part 1 of 5)
KEGG pathway cpse01100
Organism: Corynebacterium pseudotuberculosis 48252 (Prokaryotes > Bacteria > Actinomycetota > Corynebacterium)
Genes are placed on KEGG's reference pathway by orthology. The organism may not use every step.
Class: Pathway map

[Fatty acid biosynthesis, elongation (module M00083, complete in this genome)]
1. Acetyl-[acyl-carrier protein] + Malonyl-[acyl-carrier protein] <=> Acetoacetyl-[acp]. Acetyl-[acyl-carrier protein] + Malonyl-[acyl-carrier protein] <=> Acetoacetyl-[acp] + CO2 + Acyl-carrier protein (R04355, EC 2.3.1.-). Catalysed by fatty acid synthase, bacteria type: CPTA_00016.
2. Acetoacetyl-[acp] <=> (3R)-3-Hydroxybutanoyl-[acyl-carrier protein]. (3R)-3-Hydroxybutanoyl-[acyl-carrier protein] + NADP+ <=> Acetoacetyl-[acp] + NADPH + H+ (R04533, EC 2.3.1.-). Catalysed by fatty acid synthase, bacteria type: CPTA_00016.
3. (3R)-3-Hydroxybutanoyl-[acyl-carrier protein] <=> But-2-enoyl-[acyl-carrier protein]. (3R)-3-Hydroxybutanoyl-[acyl-carrier protein] <=> But-2-enoyl-[acyl-carrier protein] + H2O (R04428, EC 2.3.1.-). Catalysed by fatty acid synthase, bacteria type: CPTA_00016.
4. But-2-enoyl-[acyl-carrier protein] <=> Butyryl-[acp]. Butyryl-[acp] + NAD+ <=> But-2-enoyl-[acyl-carrier protein] + NADH + H+ (R04429, EC 2.3.1.-). Catalysed by fatty acid synthase, bacteria type: CPTA_00016.
5. Butyryl-[acp] + Malonyl-[acyl-carrier protein] <=> 3-Oxohexanoyl-[acp]. Butyryl-[acp] + Malonyl-[acyl-carrier protein] <=> 3-Oxohexanoyl-[acp] + CO2 + Acyl-carrier protein (R04952, EC 2.3.1.-). Catalysed by fatty acid synthase, bacteria type: CPTA_00016.
6. 3-Oxohexanoyl-[acp] <=> (3R)-3-Hydroxyhexanoyl-[acyl-carrier protein]. (3R)-3-Hydroxyhexanoyl-[acyl-carrier protein] + NADP+ <=> 3-Oxohexanoyl-[acp] + NADPH + H+ (R04953, EC 2.3.1.-). Catalysed by fatty acid synthase, bacteria type: CPTA_00016.
7. (3R)-3-Hydroxyhexanoyl-[acyl-carrier protein] <=> trans-Hex-2-enoyl-[acp]. (3R)-3-Hydroxyhexanoyl-[acyl-carrier protein] <=> trans-Hex-2-enoyl-[acp] + H2O (R04954, EC 2.3.1.-). Catalysed by fatty acid synthase, bacteria type: CPTA_00016.
8. trans-Hex-2-enoyl-[acp] <=> Hexanoyl-[acp]. Hexanoyl-[acp] + NAD+ <=> trans-Hex-2-enoyl-[acp] + NADH + H+ (R04955, EC 2.3.1.-). Catalysed by fatty acid synthase, bacteria type: CPTA_00016.
9. Hexanoyl-[acp] + Malonyl-[acyl-carrier protein] <=> 3-Oxooctanoyl-[acp]. Hexanoyl-[acp] + Malonyl-[acyl-carrier protein] <=> 3-Oxooctanoyl-[acp] + CO2 + Acyl-carrier protein (R04957, EC 2.3.1.-). Catalysed by fatty acid synthase, bacteria type: CPTA_00016.
10. 3-Oxooctanoyl-[acp] <=> (3R)-3-Hydroxyoctanoyl-[acyl-carrier protein]. (3R)-3-Hydroxyoctanoyl-[acyl-carrier protein] + NADP+ <=> 3-Oxooctanoyl-[acp] + NADPH + H+ (R04536, EC 2.3.1.-). Catalysed by fatty acid synthase, bacteria type: CPTA_00016.
11. (3R)-3-Hydroxyoctanoyl-[acyl-carrier protein] <=> trans-Oct-2-enoyl-[acp]. (3R)-3-Hydroxyoctanoyl-[acyl-carrier protein] <=> trans-Oct-2-enoyl-[acp] + H2O (R04537, EC 2.3.1.-). Catalysed by fatty acid synthase, bacteria type: CPTA_00016.
12. trans-Oct-2-enoyl-[acp] <=> Octanoyl-[acp]. Octanoyl-[acp] + NAD+ <=> trans-Oct-2-enoyl-[acp] + NADH + H+ (R04958, EC 2.3.1.-). Catalysed by fatty acid synthase, bacteria type: CPTA_00016.
13. Octanoyl-[acp] + Malonyl-[acyl-carrier protein] <=> 3-Oxodecanoyl-[acp]. Octanoyl-[acp] + Malonyl-[acyl-carrier protein] <=> 3-Oxodecanoyl-[acp] + CO2 + Acyl-carrier protein (R04960, EC 2.3.1.-). Catalysed by fatty acid synthase, bacteria type: CPTA_00016.
14. 3-Oxodecanoyl-[acp] <=> (3R)-3-Hydroxydecanoyl-[acyl-carrier protein]. (3R)-3-Hydroxydecanoyl-[acyl-carrier protein] + NADP+ <=> 3-Oxodecanoyl-[acp] + NADPH (R04534, EC 2.3.1.-). Catalysed by fatty acid synthase, bacteria type: CPTA_00016.
15. (3R)-3-Hydroxydecanoyl-[acyl-carrier protein] <=> trans-Dec-2-enoyl-[acp]. (3R)-3-Hydroxydecanoyl-[acyl-carrier protein] <=> trans-Dec-2-enoyl-[acp] + H2O (R04535, EC 2.3.1.-). Catalysed by fatty acid synthase, bacteria type: CPTA_00016.
16. trans-Dec-2-enoyl-[acp] <=> Decanoyl-[acp]. Decanoyl-[acp] + NAD+ <=> trans-Dec-2-enoyl-[acp] + NADH + H+ (R04961, EC 2.3.1.-). Catalysed by fatty acid synthase, bacteria type: CPTA_00016.
17. Decanoyl-[acp] + Malonyl-[acyl-carrier protein] <=> 3-Oxododecanoyl-[acp]. Decanoyl-[acp] + Malonyl-[acyl-carrier protein] <=> 3-Oxododecanoyl-[acp] + CO2 + Acyl-carrier protein (R04963, EC 2.3.1.-). Catalysed by fatty acid synthase, bacteria type: CPTA_00016.
18. 3-Oxododecanoyl-[acp] <=> (3R)-3-Hydroxydodecanoyl-[acyl-carrier protein]. (3R)-3-Hydroxydodecanoyl-[acyl-carrier protein] + NADP+ <=> 3-Oxododecanoyl-[acp] + NADPH + H+ (R04964, EC 2.3.1.-). Catalysed by fatty acid synthase, bacteria type: CPTA_00016.
19. (3R)-3-Hydroxydodecanoyl-[acyl-carrier protein] <=> trans-Dodec-2-enoyl-[acp]. (3R)-3-Hydroxydodecanoyl-[acyl-carrier protein] <=> trans-Dodec-2-enoyl-[acp] + H2O (R04965, EC 2.3.1.-). Catalysed by fatty acid synthase, bacteria type: CPTA_00016.
20. trans-Dodec-2-enoyl-[acp] <=> Dodecanoyl-[acyl-carrier protein]. Dodecanoyl-[acyl-carrier protein] + NAD+ <=> trans-Dodec-2-enoyl-[acp] + NADH + H+ (R04724, EC 2.3.1.-). Catalysed by fatty acid synthase, bacteria type: CPTA_00016.
21. Dodecanoyl-[acyl-carrier protein] + Malonyl-[acyl-carrier protein] <=> 3-Oxotetradecanoyl-[acp]. Dodecanoyl-[acyl-carrier protein] + Malonyl-[acyl-carrier protein] <=> 3-Oxotetradecanoyl-[acp] + CO2 + Acyl-carrier protein (R04726, EC 2.3.1.-). Catalysed by fatty acid synthase, bacteria type: CPTA_00016.
22. 3-Oxotetradecanoyl-[acp] <=> (3R)-3-Hydroxytetradecanoyl-[acyl-carrier protein]. (3R)-3-Hydroxytetradecanoyl-[acyl-carrier protein] + NADP+ <=> 3-Oxotetradecanoyl-[acp] + NADPH + H+ (R04566, EC 2.3.1.-). Catalysed by fatty acid synthase, bacteria type: CPTA_00016.
23. (3R)-3-Hydroxytetradecanoyl-[acyl-carrier protein] <=> trans-Tetradec-2-enoyl-[acp]. (3R)-3-Hydroxytetradecanoyl-[acyl-carrier protein] <=> trans-Tetradec-2-enoyl-[acp] + H2O (R04568, EC 2.3.1.-). Catalysed by fatty acid synthase, bacteria type: CPTA_00016.
24. trans-Tetradec-2-enoyl-[acp] <=> Tetradecanoyl-[acp]. Tetradecanoyl-[acp] + NAD+ <=> trans-Tetradec-2-enoyl-[acp] + NADH + H+ (R04966, EC 2.3.1.-). Catalysed by fatty acid synthase, bacteria type: CPTA_00016.
25. Tetradecanoyl-[acp] + Malonyl-[acyl-carrier protein] <=> 3-Oxohexadecanoyl-[acp]. Tetradecanoyl-[acp] + Malonyl-[acyl-carrier protein] <=> 3-Oxohexadecanoyl-[acp] + CO2 + Acyl-carrier protein (R04968, EC 2.3.1.-). Catalysed by fatty acid synthase, bacteria type: CPTA_00016.
26. 3-Oxohexadecanoyl-[acp] <=> (3R)-3-Hydroxypalmitoyl-[acyl-carrier protein]. (3R)-3-Hydroxypalmitoyl-[acyl-carrier protein] + NADP+ <=> 3-Oxohexadecanoyl-[acp] + NADPH + H+ (R04543, EC 2.3.1.-). Catalysed by fatty acid synthase, bacteria type: CPTA_00016.
27. (3R)-3-Hydroxypalmitoyl-[acyl-carrier protein] <=> trans-Hexadec-2-enoyl-[acp]. (3R)-3-Hydroxypalmitoyl-[acyl-carrier protein] <=> trans-Hexadec-2-enoyl-[acp] + H2O (R04544, EC 2.3.1.-). Catalysed by fatty acid synthase, bacteria type: CPTA_00016.
28. trans-Hexadec-2-enoyl-[acp] <=> Hexadecanoyl-[acp]. Hexadecanoyl-[acp] + NAD+ <=> trans-Hexadec-2-enoyl-[acp] + NADH + H+ (R04969, EC 2.3.1.-). Catalysed by fatty acid synthase, bacteria type: CPTA_00016.

[Citrate cycle (TCA cycle, Krebs cycle) (module M00009, complete in this genome)]
1. Acetyl-CoA + Oxaloacetate <=> Citrate. Citrate + CoA <=> Acetyl-CoA + H2O + Oxaloacetate (R00351, EC 2.3.3.1). Catalysed by citrate synthase: CPTA_01154.
2. Citrate <=> Isocitrate. Citrate <=> cis-Aconitate + H2O (R01325, EC 4.2.1.3). Catalysed by aconitate hydratase: CPTA_01650. Then: Isocitrate <=> cis-Aconitate + H2O (R01900, EC 4.2.1.3). Catalysed by aconitate hydratase: CPTA_01650. Alternatively: Citrate <=> Isocitrate (R01324, EC 4.2.1.3). Catalysed by aconitate hydratase: CPTA_01650.
3. Isocitrate <=> 2-Oxoglutarate. Isocitrate + NADP+ <=> Oxalosuccinate + NADPH + H+ (R01899, EC 1.1.1.42). Catalysed by isocitrate dehydrogenase: CPTA_01002. Then: Oxalosuccinate <=> 2-Oxoglutarate + CO2 (R00268, EC 1.1.1.42). Catalysed by isocitrate dehydrogenase: CPTA_01002. Alternatively: Isocitrate + NADP+ <=> 2-Oxoglutarate + CO2 + NADPH + H+ (R00267, EC 1.1.1.42). Catalysed by isocitrate dehydrogenase: CPTA_01002.
4. 2-Oxoglutarate + Enzyme N6-(lipoyl)lysine => [Dihydrolipoyllysine-residue succinyltransferase] S-succinyldihydrolipoyllysine. 2-Oxoglutarate + Thiamin diphosphate <=> 3-Carboxy-1-hydroxypropyl-ThPP + CO2 (R00621, EC 1.2.4.2). Catalysed by multifunctional 2-oxoglutarate metabolism enzyme: CPTA_01353. Then: 3-Carboxy-1-hydroxypropyl-ThPP + Enzyme N6-(lipoyl)lysine <=> [Dihydrolipoyllysine-residue succinyltransferase] S-succinyldihydrolipoyllysine + Thiamin diphosphate (R03316, EC 1.2.4.2). Catalysed by multifunctional 2-oxoglutarate metabolism enzyme: CPTA_01353. Alternatively: 2-Oxoglutarate + Enzyme N6-(lipoyl)lysine <=> [Dihydrolipoyllysine-residue succinyltransferase] S-succinyldihydrolipoyllysine + CO2 (R01700, EC 1.2.4.2). Catalysed by multifunctional 2-oxoglutarate metabolism enzyme: CPTA_01353.
5. [Dihydrolipoyllysine-residue succinyltransferase] S-succinyldihydrolipoyllysine => Succinyl-CoA + Enzyme N6-(dihydrolipoyl)lysine. Succinyl-CoA + Enzyme N6-(dihydrolipoyl)lysine <=> CoA + [Dihydrolipoyllysine-residue succinyltransferase] S-succinyldihydrolipoyllysine (R02570, EC 2.3.1.61). Catalysed by multifunctional 2-oxoglutarate metabolism enzyme: CPTA_01353.
6. Enzyme N6-(dihydrolipoyl)lysine <=> Enzyme N6-(lipoyl)lysine. Enzyme N6-(dihydrolipoyl)lysine + NAD+ <=> Enzyme N6-(lipoyl)lysine + NADH + H+ (R07618, EC 1.8.1.4). Catalysed by dihydrolipoyl dehydrogenase: CPTA_00771.
7. Succinyl-CoA <=> Succinate. Succinyl-CoA + Acetate <=> Acetyl-CoA + Succinate (R10343, EC 2.8.3.18). Catalysed by succinyl-CoA:acetate CoA-transferase: CPTA_00084.
8. Succinate <=> Fumarate. Quinone + Succinate <=> Hydroquinone + Fumarate (R02164, EC 1.3.5.1). Catalysed by succinate dehydrogenase flavoprotein subunit: CPTA_00774; succinate dehydrogenase iron-sulfur subunit: CPTA_00775; succinate dehydrogenase cytochrome b subunit: CPTA_00773.
9. Fumarate <=> (S)-Malate. (S)-Malate <=> Fumarate + H2O (R01082, EC 4.2.1.2). Catalysed by fumarate hydratase, class II: CPTA_01291.
10. (S)-Malate <=> Oxaloacetate. (S)-Malate + NAD+ <=> Oxaloacetate + NADH + H+ (R00342, EC 1.1.1.37). Catalysed by malate dehydrogenase: CPTA_02190. Alternatively: (S)-Malate + Quinone <=> Oxaloacetate + Hydroquinone (R00361, EC 1.1.5.4). Catalysed by malate dehydrogenase (quinone): CPTA_01872.

[De novo purine biosynthesis, PRPP + glutamine => IMP (module M00048, complete in this genome)]
1. 5-Phospho-alpha-D-ribose 1-diphosphate + L-Glutamine <=> 5-Phosphoribosylamine. 5-Phosphoribosylamine + Diphosphate + L-Glutamate <=> L-Glutamine + 5-Phospho-alpha-D-ribose 1-diphosphate + H2O (R01072, EC 2.4.2.14). Catalysed by amidophosphoribosyltransferase: CPTA_00103.
2. 5-Phosphoribosylamine <=> 5'-Phosphoribosylglycinamide. ATP + 5-Phosphoribosylamine + Glycine <=> ADP + Orthophosphate + 5'-Phosphoribosylglycinamide (R04144, EC 6.3.4.13). Catalysed by phosphoribosylamine---glycine ligase: CPTA_00118.
3. 5'-Phosphoribosylglycinamide <=> 5'-Phosphoribosyl-N-formylglycinamide. 10-Formyltetrahydrofolate + 5'-Phosphoribosylglycinamide <=> Tetrahydrofolate + 5'-Phosphoribosyl-N-formylglycinamide (R04325, EC 2.1.2.2). Catalysed by phosphoribosylglycinamide formyltransferase 1: CPTA_01196. Alternatively: Formate + ATP + 5'-Phosphoribosylglycinamide <=> ADP + Orthophosphate + 5'-Phosphoribosyl-N-formylglycinamide (R06974, EC 6.3.1.21). Catalysed by phosphoribosylglycinamide formyltransferase 2: CPTA_00218.
4. 5'-Phosphoribosyl-N-formylglycinamide <=> 2-(Formamido)-N1-(5'-phosphoribosyl)acetamidine. ATP + 5'-Phosphoribosyl-N-formylglycinamide + L-Glutamine + H2O <=> ADP + Orthophosphate + 2-(Formamido)-N1-(5'-phosphoribosyl)acetamidine + L-Glutamate (R04463, EC 6.3.5.3). Catalysed by phosphoribosylformylglycinamidine synthase subunit PurS: CPTA_00110; phosphoribosylformylglycinamidine synthase subunit PurQ / glutaminase: CPTA_00109; phosphoribosylformylglycinamidine synthase subunit PurL: CPTA_00108.
5. 2-(Formamido)-N1-(5'-phosphoribosyl)acetamidine <=> Aminoimidazole ribotide. ATP + 2-(Formamido)-N1-(5'-phosphoribosyl)acetamidine <=> ADP + Orthophosphate + Aminoimidazole ribotide (R04208, EC 6.3.3.1). Catalysed by phosphoribosylformylglycinamidine cyclo-ligase: CPTA_00101.
6. Aminoimidazole ribotide <=> 5-Carboxyamino-1-(5-phospho-D-ribosyl)imidazole. ATP + Aminoimidazole ribotide + HCO3- <=> ADP + Orthophosphate + 5-Carboxyamino-1-(5-phospho-D-ribosyl)imidazole (R07404, EC 6.3.4.18). Catalysed by 5-(carboxyamino)imidazole ribonucleotide synthase: CPTA_01040.
7. 5-Carboxyamino-1-(5-phospho-D-ribosyl)imidazole <=> 1-(5-Phospho-D-ribosyl)-5-amino-4-imidazolecarboxylate (R07405, EC 5.4.99.18). Catalysed by 5-(carboxyamino)imidazole ribonucleotide mutase: CPTA_01041.
8. 1-(5-Phospho-D-ribosyl)-5-amino-4-imidazolecarboxylate <=> 1-(5'-Phosphoribosyl)-5-amino-4-(N-succinocarboxamide)-imidazole. ATP + 1-(5-Phospho-D-ribosyl)-5-amino-4-imidazolecarboxylate + L-Aspartate <=> ADP + Orthophosphate + 1-(5'-Phosphoribosyl)-5-amino-4-(N-succinocarboxamide)-imidazole (R04591, EC 6.3.2.6). Catalysed by phosphoribosylaminoimidazole-succinocarboxamide synthase: CPTA_00114.
9. 1-(5'-Phosphoribosyl)-5-amino-4-(N-succinocarboxamide)-imidazole <=> 1-(5'-Phosphoribosyl)-5-amino-4-imidazolecarboxamide. 1-(5'-Phosphoribosyl)-5-amino-4-(N-succinocarboxamide)-imidazole <=> Fumarate + 1-(5'-Phosphoribosyl)-5-amino-4-imidazolecarboxamide (R04559, EC 4.3.2.2). Catalysed by adenylosuccinate lyase: CPTA_00115.
10. 1-(5'-Phosphoribosyl)-5-amino-4-imidazolecarboxamide <=> 1-(5'-Phosphoribosyl)-5-formamido-4-imidazolecarboxamide. 10-Formyltetrahydrofolate + 1-(5'-Phosphoribosyl)-5-amino-4-imidazolecarboxamide <=> Tetrahydrofolate + 1-(5'-Phosphoribosyl)-5-formamido-4-imidazolecarboxamide (R04560, EC 2.1.2.3). Catalysed by phosphoribosylaminoimidazolecarboxamide formyltransferase / IMP cyclohydrolase: CPTA_01197.
11. 1-(5'-Phosphoribosyl)-5-formamido-4-imidazolecarboxamide <=> IMP. IMP + H2O <=> 1-(5'-Phosphoribosyl)-5-formamido-4-imidazolecarboxamide (R01127, EC 3.5.4.10). Catalysed by phosphoribosylaminoimidazolecarboxamide formyltransferase / IMP cyclohydrolase: CPTA_01197.

[Pentose phosphate pathway (Pentose phosphate cycle) (module M00004, complete in this genome)]
1. beta-D-Glucose 6-phosphate <=> D-Glucono-1,5-lactone 6-phosphate. beta-D-Glucose 6-phosphate + NADP+ <=> D-Glucono-1,5-lactone 6-phosphate + NADPH + H+ (R02736, EC 1.1.1.363, 1.1.1.49). Catalysed by glucose-6-phosphate 1-dehydrogenase: CPTA_01673. Alternatively: beta-D-Glucose 6-phosphate + NAD+ <=> D-Glucono-1,5-lactone 6-phosphate + NADH + H+ (R10907, EC 1.1.1.363). Catalysed by glucose-6-phosphate 1-dehydrogenase: CPTA_01673.
2. D-Glucono-1,5-lactone 6-phosphate <=> 6-Phospho-D-gluconate. D-Glucono-1,5-lactone 6-phosphate + H2O <=> 6-Phospho-D-gluconate (R02035, EC 3.1.1.31). Catalysed by 6-phosphogluconolactonase: CPTA_01675.
3. 6-Phospho-D-gluconate <=> D-Ribulose 5-phosphate. 6-Phospho-D-gluconate + NADP+ <=> D-Ribulose 5-phosphate + CO2 + NADPH + H+ (R01528, EC 1.1.1.44). Catalysed by 6-phosphogluconate dehydrogenase: CPTA_01576. Alternatively: 6-Phospho-D-gluconate + NAD+ <=> D-Ribulose 5-phosphate + CO2 + NADH + H+ (R10221, EC 1.1.1.343). Catalysed by 6-phosphogluconate dehydrogenase: CPTA_01576.
4. D-Ribulose 5-phosphate <=> D-Xylulose 5-phosphate (R01529, EC 5.1.3.1). Catalysed by ribulose-phosphate 3-epimerase: CPTA_01690.
5. From the product of step 3: D-Ribulose 5-phosphate <=> D-Ribose 5-phosphate. D-Ribose 5-phosphate <=> D-Ribulose 5-phosphate (R01056, EC 5.3.1.6). Catalysed by ribose 5-phosphate isomerase B: CPTA_02200.
6. D-Ribose 5-phosphate + D-Xylulose 5-phosphate <=> Sedoheptulose 7-phosphate + D-Glyceraldehyde 3-phosphate. Sedoheptulose 7-phosphate + D-Glyceraldehyde 3-phosphate <=> D-Ribose 5-phosphate + D-Xylulose 5-phosphate (R01641, EC 2.2.1.1). Catalysed by transketolase: CPTA_01671.
7. Sedoheptulose 7-phosphate + D-Glyceraldehyde 3-phosphate <=> D-Erythrose 4-phosphate + D-Fructose 6-phosphate (R08575, EC 2.2.1.2). Catalysed by transaldolase: CPTA_01672.
8. D-Erythrose 4-phosphate + D-Xylulose 5-phosphate <=> D-Fructose 6-phosphate + D-Glyceraldehyde 3-phosphate. D-Fructose 6-phosphate + D-Glyceraldehyde 3-phosphate <=> D-Erythrose 4-phosphate + D-Xylulose 5-phosphate (R01067, EC 2.2.1.1). Catalysed by transketolase: CPTA_01671.
9. D-Fructose 6-phosphate <=> alpha-D-Glucose 6-phosphate. alpha-D-Glucose 6-phosphate <=> D-Fructose 6-phosphate (R13199, EC 5.3.1.9). Catalysed by glucose-6-phosphate isomerase: CPTA_01190.
10. alpha-D-Glucose 6-phosphate <=> beta-D-Glucose 6-phosphate (R02739, EC 5.1.3.15, 5.3.1.9). Catalysed by glucose-6-phosphate 1-epimerase: CPTA_00483; glucose-6-phosphate isomerase: CPTA_01190.

[Valine/isoleucine biosynthesis, pyruvate => valine / 2-oxobutanoate => isoleucine (module M00019, complete in this genome)]
1. Pyruvate <=> (S)-2-Acetolactate. (S)-2-Acetolactate + CO2 <=> 2 Pyruvate (R00226, EC 2.2.1.6). Catalysed by acetolactate synthase I/II/III large subunit: CPTA_01452; acetolactate synthase I/III small subunit: CPTA_01454.
2. (S)-2-Acetolactate <=> 3-Hydroxy-3-methyl-2-oxobutanoic acid (R05071, EC 1.1.1.86). Catalysed by ketol-acid reductoisomerase: CPTA_01455.
3. 3-Hydroxy-3-methyl-2-oxobutanoic acid => (R)-2,3-Dihydroxy-3-methylbutanoate. (R)-2,3-Dihydroxy-3-methylbutanoate + NADP+ <=> 3-Hydroxy-3-methyl-2-oxobutanoic acid + NADPH + H+ (R04440, EC 1.1.1.86). Catalysed by ketol-acid reductoisomerase: CPTA_01455.
- Alternative to steps 2-3: (S)-2-Acetolactate => (R)-2,3-Dihydroxy-3-methylbutanoate. (R)-2,3-Dihydroxy-3-methylbutanoate + NADP+ <=> (S)-2-Acetolactate + NADPH + H+ (R04439, EC 1.1.1.86). Catalysed by ketol-acid reductoisomerase: CPTA_01455.
4. (R)-2,3-Dihydroxy-3-methylbutanoate <=> 3-Methyl-2-oxobutanoic acid. (R)-2,3-Dihydroxy-3-methylbutanoate <=> 3-Methyl-2-oxobutanoic acid + H2O (R04441, EC 4.2.1.9). Catalysed by dihydroxy-acid dehydratase: CPTA_01448.
5. 3-Methyl-2-oxobutanoic acid <=> L-Valine. L-Valine + 2-Oxoglutarate <=> 3-Methyl-2-oxobutanoic acid + L-Glutamate (R01214, EC 2.6.1.42). Catalysed by branched-chain amino acid aminotransferase: CPTA_02019.
6. New starting compound: 2-Oxobutanoate <=> (S)-2-Aceto-2-hydroxybutanoate. Pyruvate + 2-Oxobutanoate <=> (S)-2-Aceto-2-hydroxybutanoate + CO2 (R08648, EC 2.2.1.6). Catalysed by acetolactate synthase I/II/III large subunit: CPTA_01452; acetolactate synthase I/III small subunit: CPTA_01454.
7. (S)-2-Aceto-2-hydroxybutanoate <=> (R)-3-Hydroxy-3-methyl-2-oxopentanoate (R05069, EC 1.1.1.86). Catalysed by ketol-acid reductoisomerase: CPTA_01455.
8. (R)-3-Hydroxy-3-methyl-2-oxopentanoate => (R)-2,3-Dihydroxy-3-methylpentanoate. (R)-2,3-Dihydroxy-3-methylpentanoate + NADP+ <=> (R)-3-Hydroxy-3-methyl-2-oxopentanoate + NADPH + H+ (R05068, EC 1.1.1.86). Catalysed by ketol-acid reductoisomerase: CPTA_01455.
9. (R)-2,3-Dihydroxy-3-methylpentanoate <=> (S)-3-Methyl-2-oxopentanoic acid. (R)-2,3-Dihydroxy-3-methylpentanoate <=> (S)-3-Methyl-2-oxopentanoic acid + H2O (R05070, EC 4.2.1.9). Catalysed by dihydroxy-acid dehydratase: CPTA_01448.
10. (S)-3-Methyl-2-oxopentanoic acid <=> L-Isoleucine. L-Isoleucine + 2-Oxoglutarate <=> (S)-3-Methyl-2-oxopentanoic acid + L-Glutamate (R02199, EC 2.6.1.42). Catalysed by branched-chain amino acid aminotransferase: CPTA_02019.

[Glycolysis (Embden-Meyerhof pathway), glucose => pyruvate (module M00001, complete in this genome)]
1. alpha-D-Glucose <=> alpha-D-Glucose 6-phosphate. ATP + alpha-D-Glucose <=> ADP + alpha-D-Glucose 6-phosphate (R01786, EC 2.7.1.2). Catalysed by glucokinase: CPTA_00472, CPTA_02002. Alternatively: Polyphosphate + alpha-D-Glucose <=> Polyphosphate + alpha-D-Glucose 6-phosphate (R02189, EC 2.7.1.63). Catalysed by polyphosphate glucokinase: CPTA_01784.
2. alpha-D-Glucose 6-phosphate <=> D-Fructose 6-phosphate. Reaction R13199 (CPTA_01190), as in step 9 of module M00004.
3. D-Fructose 6-phosphate <=> D-Fructose 1,6-bisphosphate. ATP + D-Fructose 6-phosphate <=> ADP + D-Fructose 1,6-bisphosphate (R00756, EC 2.7.1.11). Catalysed by ATP-dependent phosphofructokinase / diphosphate-dependent phosphofructokinase: CPTA_01439.
4. D-Fructose 1,6-bisphosphate <=> Glycerone phosphate + D-Glyceraldehyde 3-phosphate (R01068, EC 4.1.2.13). Catalysed by fructose-bisphosphate aldolase, class II: CPTA_00244.
5. Glycerone phosphate <=> D-Glyceraldehyde 3-phosphate. D-Glyceraldehyde 3-phosphate <=> Glycerone phosphate (R01015, EC 5.3.1.1). Catalysed by triosephosphate isomerase (TIM): CPTA_01678.
6. D-Glyceraldehyde 3-phosphate <=> 3-Phospho-D-glyceroyl phosphate. D-Glyceraldehyde 3-phosphate + Orthophosphate + NAD+ <=> 3-Phospho-D-glyceroyl phosphate + NADH + H+ (R01061, EC 1.2.1.12). Catalysed by glyceraldehyde 3-phosphate dehydrogenase (phosphorylating): CPTA_01245, CPTA_01680.
7. 3-Phospho-D-glyceroyl phosphate <=> 3-Phospho-D-glycerate. ATP + 3-Phospho-D-glycerate <=> ADP + 3-Phospho-D-glyceroyl phosphate (R01512, EC 2.7.2.3). Catalysed by phosphoglycerate kinase: CPTA_01679.
8. 3-Phospho-D-glycerate <=> 2-Phospho-D-glycerate. 2-Phospho-D-glycerate <=> 3-Phospho-D-glycerate (R01518, EC 5.4.2.11). Catalysed by 2,3-bisphosphoglycerate-dependent phosphoglycerate mutase: CPTA_00789.
9. 2-Phospho-D-glycerate <=> Phosphoenolpyruvate. 2-Phospho-D-glycerate <=> Phosphoenolpyruvate + H2O (R00658, EC 4.2.1.11). Catalysed by enolase 1/2/3: CPTA_01266.
10. Phosphoenolpyruvate <=> Pyruvate. ATP + Pyruvate <=> ADP + Phosphoenolpyruvate (R00200, EC 2.7.1.40). Catalysed by pyruvate kinase: CPTA_01931.

[Histidine biosynthesis, PRPP => histidine (module M00026, complete in this genome)]
1. 5-Phospho-alpha-D-ribose 1-diphosphate <=> 1-(5-Phospho-D-ribosyl)-ATP. 1-(5-Phospho-D-ribosyl)-ATP + Diphosphate <=> ATP + 5-Phospho-alpha-D-ribose 1-diphosphate (R01071, EC 2.4.2.17). Catalysed by ATP phosphoribosyltransferase: CPTA_01617.
2. 1-(5-Phospho-D-ribosyl)-ATP <=> Phosphoribosyl-AMP. 1-(5-Phospho-D-ribosyl)-ATP + H2O <=> Phosphoribosyl-AMP + Diphosphate (R04035, EC 3.6.1.31). Catalysed by phosphoribosyl-ATP pyrophosphohydrolase: CPTA_01618.
3. Phosphoribosyl-AMP <=> 5-(5-Phospho-D-ribosylaminoformimino)-1-(5-phosphoribosyl)-imidazole-4-carboxamide. Phosphoribosyl-AMP + H2O <=> 5-(5-Phospho-D-ribosylaminoformimino)-1-(5-phosphoribosyl)-imidazole-4-carboxamide (R04037, EC 3.5.4.19). Catalysed by phosphoribosyl-AMP cyclohydrolase: CPTA_01935.
4. 5-(5-Phospho-D-ribosylaminoformimino)-1-(5-phosphoribosyl)-imidazole-4-carboxamide <=> N-(5'-Phospho-D-1'-ribulosylformimino)-5-amino-1-(5''-phospho-D-ribosyl)-4-imidazolecarboxamide (R04640, EC 5.3.1.16). Catalysed by phosphoribosyl isomerase A: CPTA_01939.
5. N-(5'-Phospho-D-1'-ribulosylformimino)-5-amino-1-(5''-phospho-D-ribosyl)-4-imidazolecarboxamide <=> D-erythro-1-(Imidazol-4-yl)glycerol 3-phosphate. N-(5'-Phospho-D-1'-ribulosylformimino)-5-amino-1-(5''-phospho-D-ribosyl)-4-imidazolecarboxamide + L-Glutamine <=> D-erythro-1-(Imidazol-4-yl)glycerol 3-phosphate + 1-(5'-Phosphoribosyl)-5-amino-4-imidazolecarboxamide + L-Glutamate (R04558, EC 4.3.2.10). Catalysed by imidazole glycerol-phosphate synthase subunit HisF: CPTA_01937; imidazole glycerol-phosphate synthase subunit HisH: CPTA_01940.
6. D-erythro-1-(Imidazol-4-yl)glycerol 3-phosphate <=> 3-(Imidazol-4-yl)-2-oxopropyl phosphate. D-erythro-1-(Imidazol-4-yl)glycerol 3-phosphate <=> 3-(Imidazol-4-yl)-2-oxopropyl phosphate + H2O (R03457, EC 4.2.1.19). Catalysed by imidazoleglycerol-phosphate dehydratase: CPTA_01944.
7. 3-(Imidazol-4-yl)-2-oxopropyl phosphate <=> L-Histidinol phosphate. L-Histidinol phosphate + 2-Oxoglutarate <=> 3-(Imidazol-4-yl)-2-oxopropyl phosphate + L-Glutamate (R03243, EC 2.6.1.9). Catalysed by histidinol-phosphate aminotransferase: CPTA_00649, CPTA_01945, CPTA_02085.
8. L-Histidinol phosphate <=> L-Histidinol. L-Histidinol phosphate + H2O <=> L-Histidinol + Orthophosphate (R03013, EC 3.1.3.15). Catalysed by histidinol-phosphatase: CPTA_01123.
9. L-Histidinol <=> L-Histidinal. L-Histidinol + NAD+ <=> L-Histidinal + NADH + H+ (R03012, EC 1.1.1.23). Catalysed by histidinol dehydrogenase: CPTA_01946.
10. L-Histidinal <=> L-Histidine. L-Histidinal + H2O + NAD+ <=> L-Histidine + NADH + H+ (R01163, EC 1.1.1.23). Catalysed by histidinol dehydrogenase: CPTA_01946.

[Lysine biosynthesis, succinyl-DAP pathway, aspartate => lysine (module M00016, complete in this genome)]
1. L-Aspartate <=> 4-Phospho-L-aspartate. ATP + L-Aspartate <=> ADP + 4-Phospho-L-aspartate (R00480, EC 2.7.2.4). Catalysed by aspartate kinase: CPTA_00700.
2. 4-Phospho-L-aspartate <=> L-Aspartate 4-semialdehyde. L-Aspartate 4-semialdehyde + Orthophosphate + NADP+ <=> 4-Phospho-L-aspartate + NADPH + H+ (R02291, EC 1.2.1.11). Catalysed by aspartate-semialdehyde dehydrogenase: CPTA_00703.
3. L-Aspartate 4-semialdehyde <=> (2S,4S)-4-Hydroxy-2,3,4,5-tetrahydrodipicolinate. L-Aspartate 4-semialdehyde + Pyruvate <=> (2S,4S)-4-Hydroxy-2,3,4,5-tetrahydrodipicolinate + H2O (R10147, EC 4.3.3.7). Catalysed by 4-hydroxy-tetrahydrodipicolinate synthase: CPTA_00007, CPTA_00478, CPTA_01843.
4. (2S,4S)-4-Hydroxy-2,3,4,5-tetrahydrodipicolinate <=> 2,3,4,5-Tetrahydrodipicolinate. 2,3,4,5-Tetrahydrodipicolinate + NAD+ + H2O <=> (2S,4S)-4-Hydroxy-2,3,4,5-tetrahydrodipicolinate + NADH + H+ (R04198, EC 1.17.1.8). Catalysed by 4-hydroxy-tetrahydrodipicolinate reductase: CPTA_01846. Alternatively: 2,3,4,5-Tetrahydrodipicolinate + NADP+ + H2O <=> (2S,4S)-4-Hydroxy-2,3,4,5-tetrahydrodipicolinate + NADPH + H+ (R04199, EC 1.17.1.8). Catalysed by 4-hydroxy-tetrahydrodipicolinate reductase: CPTA_01846.
5. 2,3,4,5-Tetrahydrodipicolinate <=> N-Succinyl-2-L-amino-6-oxoheptanedioate. Succinyl-CoA + 2,3,4,5-Tetrahydrodipicolinate + H2O <=> CoA + N-Succinyl-2-L-amino-6-oxoheptanedioate (R04365, EC 2.3.1.117). Catalysed by 2,3,4,5-tetrahydropyridine-2,6-dicarboxylate N-succinyltransferase: CPTA_01331, CPTA_01333.
6. N-Succinyl-2-L-amino-6-oxoheptanedioate <=> N-Succinyl-LL-2,6-diaminoheptanedioate. N-Succinyl-LL-2,6-diaminoheptanedioate + 2-Oxoglutarate <=> N-Succinyl-2-L-amino-6-oxoheptanedioate + L-Glutamate (R04475, EC 2.6.1.17). Catalysed by acetylornithine/N-succinyldiaminopimelate aminotransferase: CPTA_01518; N-succinyldiaminopimelate aminotransferase: CPTA_01138.
7. N-Succinyl-LL-2,6-diaminoheptanedioate <=> LL-2,6-Diaminoheptanedioate. N-Succinyl-LL-2,6-diaminoheptanedioate + H2O <=> Succinate + LL-2,6-Diaminoheptanedioate (R02734, EC 3.5.1.18). Catalysed by succinyl-diaminopimelate desuccinylase: CPTA_01334.
8. LL-2,6-Diaminoheptanedioate <=> meso-2,6-Diaminoheptanedioate (R02735, EC 5.1.1.7). Catalysed by diaminopimelate epimerase: CPTA_01819.
9. meso-2,6-Diaminoheptanedioate <=> L-Lysine. meso-2,6-Diaminoheptanedioate <=> L-Lysine + CO2 (R00451, EC 4.1.1.20). Catalysed by diaminopimelate decarboxylase: CPTA_01171, CPTA_01388.

[Cobalamin biosynthesis, cobyrinate a,c-diamide => cobalamin (module M00122, complete in this genome)]
1. Cob(II)yrinate a,c diamide <=> Adenosyl cobyrinate a,c diamide. 2 ATP + 2 Cob(II)yrinate a,c diamide + [Reduced NADPH---hemoprotein reductase] <=> 2 Triphosphate + 2 Adenosyl cobyrinate a,c diamide + [Oxidized NADPH---hemoprotein reductase] (R12184, EC 2.5.1.17). Catalysed by cob(I)alamin adenosyltransferase: CPTA_00073; cob(I)alamin adenosyltransferase: CPTA_01869.
2. Adenosyl cobyrinate a,c diamide <=> Adenosyl cobyrinate hexaamide. Adenosyl cobyrinate a,c diamide + 4 L-Glutamine + 4 ATP + 4 H2O <=> Adenosyl cobyrinate hexaamide + 4 L-Glutamate + 4 Orthophosphate + 4 ADP (R05225, EC 6.3.5.10). Catalysed by adenosylcobyric acid synthase: CPTA_01876.
3. Adenosyl cobyrinate hexaamide <=> Adenosyl cobinamide. ATP + Adenosyl cobyrinate hexaamide + (R)-1-Aminopropan-2-ol <=> ADP + Orthophosphate + Adenosyl cobinamide (R07302, EC 6.3.1.10). Catalysed by adenosylcobinamide-phosphate synthase: CPTA_02089.
4. Adenosyl cobinamide <=> Adenosyl cobinamide phosphate. Adenosyl cobinamide + ATP <=> Adenosyl cobinamide phosphate + ADP (R05221, EC 2.7.1.156). Catalysed by adenosylcobinamide kinase / adenosylcobinamide-phosphate guanylyltransferase: CPTA_02016. Alternatively: Adenosyl cobinamide + GTP <=> Adenosyl cobinamide phosphate + GDP (R06558, EC 2.7.1.156). Catalysed by adenosylcobinamide kinase / adenosylcobinamide-phosphate guanylyltransferase: CPTA_02016.
- Alternative to steps 3-4: Adenosyl cobyrinate hexaamide <=> Adenosyl cobinamide phosphate. Adenosyl cobyrinate hexaamide + D-1-Aminopropan-2-ol O-phosphate + ATP <=> Adenosyl cobinamide phosphate + ADP + Orthophosphate (R06529, EC 6.3.1.10). Catalysed by adenosylcobinamide-phosphate synthase: CPTA_02089.
5. Adenosyl cobinamide phosphate <=> Adenosine-GDP-cobinamide. Adenosyl cobinamide phosphate + GTP <=> Adenosine-GDP-cobinamide + Diphosphate (R05222, EC 2.7.7.62). Catalysed by adenosylcobinamide kinase / adenosylcobinamide-phosphate guanylyltransferase: CPTA_02016.
6. New starting compound: Dimethylbenzimidazole <=> N1-(5-Phospho-alpha-D-ribosyl)-5,6-dimethylbenzimidazole. Nicotinate D-ribonucleotide + Dimethylbenzimidazole <=> Nicotinate + N1-(5-Phospho-alpha-D-ribosyl)-5,6-dimethylbenzimidazole + H+ (R04148, EC 2.4.2.21). Catalysed by nicotinate-nucleotide--dimethylbenzimidazole phosphoribosyltransferase: CPTA_02017.
7. N1-(5-Phospho-alpha-D-ribosyl)-5,6-dimethylbenzimidazole <=> alpha-Ribazole. N1-(5-Phospho-alpha-D-ribosyl)-5,6-dimethylbenzimidazole + H2O <=> alpha-Ribazole + Orthophosphate (R04594, EC 3.1.3.73). Catalysed by ribonuclease H / adenosylcobalamin/alpha-ribazole phosphatase: CPTA_02082.
8. Adenosine-GDP-cobinamide + alpha-Ribazole <=> Cobamide coenzyme. Cobamide coenzyme + GMP <=> Adenosine-GDP-cobinamide + alpha-Ribazole (R05223, EC 2.7.8.26). Catalysed by adenosylcobinamide-GDP ribazoletransferase: CPTA_02018.

[Gluconeogenesis, oxaloacetate => fructose-6P (module M00003, complete in this genome)]
1. Oxaloacetate <=> Phosphoenolpyruvate. GTP + Oxaloacetate <=> GDP + Phosphoenolpyruvate + CO2 (R00431, EC 4.1.1.32). Catalysed by phosphoenolpyruvate carboxykinase (GTP): CPTA_00338. Alternatively: ITP + Oxaloacetate <=> IDP + Phosphoenolpyruvate + CO2 (R00726, EC 4.1.1.32). Catalysed by phosphoenolpyruvate carboxykinase (GTP): CPTA_00338.
2. Phosphoenolpyruvate <=> 2-Phospho-D-glycerate. Reaction R00658 (CPTA_01266), as in step 9 of module M00001.
3. 2-Phospho-D-glycerate <=> 3-Phospho-D-glycerate. Reaction R01518 (CPTA_00789), as in step 8 of module M00001.
4. 3-Phospho-D-glycerate <=> 3-Phospho-D-glyceroyl phosphate. Reaction R01512 (CPTA_01679), as in step 7 of module M00001.
5. 3-Phospho-D-glyceroyl phosphate <=> D-Glyceraldehyde 3-phosphate. Reaction R01061 (CPTA_01245, CPTA_01680), as in step 6 of module M00001.
6. D-Glyceraldehyde 3-phosphate <=> Glycerone phosphate. Reaction R01015 (CPTA_01678), as in step 5 of module M00001.
7. Glycerone phosphate + D-Glyceraldehyde 3-phosphate <=> D-Fructose 1,6-bisphosphate. Reaction R01068 (CPTA_00244), as in step 4 of module M00001.
